AGORA2 Streptococcus parauberis KCTC 11980BP: Fatty acid oxidation
Organism: Streptococcus parauberis KCTC 11980BP
13 reactions and 15 genes.

reaction | equation | compartment | EC | gene rule | PMID
acetyl-CoA C-acyltransferase (butanoyl-CoA) (r) | Acetyl-CoA + Butanoyl-CoA ⇌ 3-Oxohexanoyl-CoA + CoA | cytosol | 2.3.1.16 | (RJ29_RS09400 or WP_003108869.1 or RJ29_RS04485 or WP_003106456.1) or (RJ29_RS09400 or RJ29_RS04485) | -
acetyl-CoA C-acyltransferase (hexanoyl-CoA) (r) | Acetyl-CoA + Hexanoyl-CoA (n-C6:0CoA) ⇌ 3-Oxooctanoyl-CoA + CoA | cytosol | 2.3.1.16 | RJ29_RS04485 or WP_003108869.1 or RJ29_RS09400 or WP_003106456.1 | -
acetyl-CoA C-acyltransferase (octanoyl-CoA) (r) | Acetyl-CoA + Octanoyl-CoA (n-C8:0CoA) ⇌ 3-Oxodecanoyl-CoA + CoA | cytosol | 2.3.1.16 | WP_003106456.1 or WP_003108869.1 or RJ29_RS09400 or RJ29_RS04485 | -
acetyl-CoA C-acyltransferase (decanoyl-CoA) (r) | Acetyl-CoA + Decanoyl-CoA (n-C10:0CoA) ⇌ 3-Oxododecanoyl-CoA + CoA | cytosol | 2.3.1.16 | RJ29_RS04485 or WP_003108869.1 or RJ29_RS09400 or WP_003106456.1 | -
acetyl-CoA C-acyltransferase (dodecanoyl-CoA) (r) | Acetyl-CoA + Dodecanoyl-CoA (n-C12:0CoA) ⇌ 3-Oxotetradecanoyl-CoA + CoA | cytosol | 2.3.1.16 | WP_003108869.1 or RJ29_RS09400 or RJ29_RS04485 or WP_003106456.1 | -
acetyl-CoA C-acyltransferase (tetradecanoyl-CoA) (r) | Acetyl-CoA + Tetradecanoyl-CoA (n-C14:0CoA) ⇌ 3-oxopalmitoyl-CoA(4-) + CoA | cytosol | 2.3.1.16 | RJ29_RS04485 or WP_003108869.1 or RJ29_RS09400 or WP_003106456.1 | -
O-Acylcarnitine acylhydrolase | H2O + O-Acylcarnitine ⇌ R total + L-Carnitine + H+ | cytosol | - | RJ29_RS01570 | -
Acetyl Coenzyme A Carboxylase | Acetyl-CoA + ATP + Bicarbonate → ADP + H+ + Malonyl-CoA + phosphate | cytosol | 6.4.1.2 | RJ29_RS06950 | -
Malonyl Coenzyme A-Acp Transacylase | acyl carrier protein + Malonyl-CoA ⇌ CoA + Malonyl-[acyl-carrier protein] | cytosol | 2.3.1.85 | RJ29_RS08725 or WP_003108090.1 | -
Acetyl Coenzyme A Acp Transacylase | acyl carrier protein + Acetyl-CoA ⇌ Acetyl-ACP + CoA | cytosol | 2.3.1.38 | unknown gene and RJ29_RS08735 | -
(3S)-3-Hydroxyacyl-CoA:NAD+ oxidoreductase | (S)-3-Hydroxyacyl-CoA + NAD+ ⇌ 3-Oxoacyl-CoA + H+ + NADH | cytosol | - | RJ29_RS09405 or RJ29_RS09390 | -
(S)-3-Hydroxybutanoyl-CoA:NADP+ oxidoreductase | 3-Hydroxybutanoyl-CoA + NADP+ ⇌ Acetoacetyl-CoA + 2 H+ + NADPH | cytosol | - | WP_003108871.1 or RJ29_RS09390 or RJ29_RS09405 or WP_003103360.1 | -
Palmitoyl-CoA:retinol O-acyltransferase | O2 + Palmitoyl-CoA (n-C16:0CoA) + All-trans-Retinol → Retinyl Palmitate + CoA + H2O | cytosol | - | RJ29_RS08200 or WP_003106802.1 | -

Genes: RJ29_RS09400, WP_003108869.1, RJ29_RS04485, WP_003106456.1, RJ29_RS01570, RJ29_RS06950, RJ29_RS08735, RJ29_RS09405, RJ29_RS09390, WP_003108871.1, WP_003103360.1, RJ29_RS08725, WP_003108090.1, RJ29_RS08200, WP_003106802.1